Cardiolipin Biosynthesis CL(i-13:0/16:0/i-16:0/18:0) (SMP0686840)

Organism: Rattus norvegicus
Category: Metabolite Pathway / Metabolic
Propagated by homology from SMP0235542

Summary:
Cardiolipin (CL) is an important component of the inner mitochondrial membrane where it constitutes about 20% of the total lipid composition. It is essential for the optimal function of numerous enzymes that are involved in mitochondrial energy metabolism (Wikipedia). Cardiolipin biosynthesis occurs mainly in the mitochondria, but there also exists an alternative synthesis route for CDP-diacylglycerol that takes place in the endoplasmic reticulum. This second route may supplement this pathway. All membrane-localized enzymes are coloured dark green in the image. First, dihydroxyacetone phosphate (or glycerone phosphate) from glycolysis is used by the cytosolic enzyme glycerol-3-phosphate dehydrogenase [NAD(+)] to synthesize sn-glycerol 3-phosphate. Second, the mitochondrial outer membrane enzyme glycerol-3-phosphate acyltransferase esterifies an acyl-group to the sn-1 position of sn-glycerol 3-phosphate to form 1-acyl-sn-glycerol 3-phosphate (lysophosphatidic acid or LPA). Third, the enzyme 1-acyl-sn-glycerol-3-phosphate acyltransferase converts LPA into phosphatidic acid (PA or 1,2-diacyl-sn-glycerol 3-phosphate) by esterifying an acyl-group to the sn-2 position of the glycerol backbone. PA is then transferred to the inner mitochondrial membrane to continue cardiolipin synthesis. Fourth, magnesium-dependent phosphatidate cytidylyltransferase catalyzes the conversion of PA into CDP-diacylglycerol. Fifth, CDP-diacylglycerol--glycerol-3-phosphate 3-phosphatidyltransferase synthesizes phosphatidylglycerophosphate (PGP). Sixth, phosphatidylglycerophosphatase and protein-tyrosine phosphatase dephosphorylates PGP to form phosphatidylglycerol (PG). Last, cardiolipin synthase catalyzes the synthesis of cardiolipin by transferring a phosphatidyl group from a second CDP-diacylglycerol to PG. It requires a divalent metal cation cofactor.

References:
PMID 15057822, PMID 22673903, PMID 15489334, PMID 15632090